One subsystem of KBase model GCF_000012405.1, a genome-scale metabolic model of Thermobifida fusca YX: 32 reactions and 21 genes.
The model file names no subsystems; reactions are grouped by the subsystem or pathway that their identifiers have in BiGG, VMH, KEGG or MetaCyc, so a group may be only a fragment of its pathway.

reaction | equation | compartment | EC | gene rule | PMID
Cob(1)alamin transport via ABC system | H2O [cytosol] + ATP [cytosol] + Cbl [extracellular space] → ADP [cytosol] + Phosphate [cytosol] + H+ [cytosol] + Cbl [cytosol] | several | 3.6.3.33 | TFU_RS03280 | -
D-glucosamine transport via PEP:Pyr PTS | Phosphoenolpyruvate [cytosol] + GLUM [extracellular space] ⇌ Pyruvate [cytosol] + D-Glucosamine phosphate [cytosol] | several | - | ptsP [TFU_RS13760] | -
D-fructose transport via PEP:Pyr PTS | Phosphoenolpyruvate [cytosol] + D-Fructose [extracellular space] ⇌ Pyruvate [cytosol] + D-fructose-1-phosphate [cytosol] | several | - | ptsP [TFU_RS13760] | -
mannitol transport via PEP:Pyr PTS | Phosphoenolpyruvate [cytosol] + D-Mannitol [extracellular space] ⇌ Pyruvate [cytosol] + D-mannitol-1-phosphate [cytosol] | several | - | ptsP [TFU_RS13760] | -
maltose transport via PEP:Pyr PTS | Phosphoenolpyruvate [cytosol] + Maltose [extracellular space] ⇌ Pyruvate [cytosol] + maltose-6-phosphate [cytosol] | several | - | ptsP [TFU_RS13760] | -
sucrose transport via PEP:Pyr PTS | Phosphoenolpyruvate [cytosol] + Sucrose [extracellular space] ⇌ Pyruvate [cytosol] + 6-Phosphosucrose [cytosol] | several | - | ptsP [TFU_RS13760] | -
Galactitol transport via PEP:Pyr PTS | Phosphoenolpyruvate [cytosol] + Dulcose [extracellular space] ⇌ Pyruvate [cytosol] + Galactitol 1-phosphate [cytosol] | several | - | ptsP [TFU_RS13760] | -
N-Acetyl-D-glucosamine transport via PEP:Pyr PTS | Phosphoenolpyruvate [cytosol] + N-Acetyl-D-glucosamine [extracellular space] ⇌ Pyruvate [cytosol] + N-Acetyl-D-glucosamine 6-phosphate [cytosol] | several | - | ptsP [TFU_RS13760] | -
arbutin transport via PEP:Pyr PTS | Phosphoenolpyruvate [cytosol] + Ursin [extracellular space] ⇌ Pyruvate [cytosol] + Arbutin-6P [cytosol] | several | - | ptsP [TFU_RS13760] | -
D-sorbitol transport via PEP:Pyr PTS | Phosphoenolpyruvate [cytosol] + Sorbitol [extracellular space] ⇌ Pyruvate [cytosol] + Sorbitol 6-phosphate [cytosol] | several | - | ptsP [TFU_RS13760] | -
D-mannose transport via PEP:Pyr PTS | Phosphoenolpyruvate [cytosol] + D-Mannose [extracellular space] ⇌ Pyruvate [cytosol] + D-mannose-6-phosphate [cytosol] | several | - | ptsP [TFU_RS13760] | -
D-glucose transport via PEP:Pyr PTS | D-Glucose [extracellular space] + Phosphoenolpyruvate [cytosol] ⇌ Pyruvate [cytosol] + D-glucose-6-phosphate [cytosol] | several | - | ptsP [TFU_RS13760] | -
trehalose transport via PEP:Pyr PTS | Phosphoenolpyruvate [cytosol] + TRHL [extracellular space] ⇌ Pyruvate [cytosol] + Trehalose 6-phosphate [cytosol] | several | - | ptsP [TFU_RS13760] | -
nonpolar-amino-acid-transporting ATPase | H2O [cytosol] + ATP [cytosol] + L-Leucine [extracellular space] → ADP [cytosol] + Phosphate [cytosol] + H+ [cytosol] + L-Leucine [cytosol] | several | 3.6.3.22 | TFU_RS05930 or TFU_RS05935 or TFU_RS05920 or (TFU_RS08785 and TFU_RS05925) or (TFU_RS05915 and TFU_RS00375) | -
nonpolar-amino-acid-transporting ATPase | H2O [cytosol] + ATP [cytosol] + L-Methionine [extracellular space] → ADP [cytosol] + Phosphate [cytosol] + L-Methionine [cytosol] + H+ [cytosol] | several | 3.6.3.22 | TFU_RS04650 and TFU_RS04645 | -
ethanesulfonate transport via ABC system | H2O [cytosol] + ATP [cytosol] + ethanesulfonate [extracellular space] → ADP [cytosol] + Phosphate [cytosol] + H+ [cytosol] + ethanesulfonate [cytosol] | several | - | TFU_RS07440 | -
ATP phosphohydrolase (taurine-importing) | H2O [cytosol] + ATP [cytosol] + Taurine [extracellular space] → ADP [cytosol] + Phosphate [cytosol] + H+ [cytosol] + Taurine [cytosol] | several | 3.6.3.36, 3.A.1.17.- | TFU_RS07440 | -
spermidine transport via ABC system | H2O [cytosol] + ATP [cytosol] + Spermidine [extracellular space] → ADP [cytosol] + Phosphate [cytosol] + H+ [cytosol] + Spermidine [cytosol] | several | 3.6.3.31 | TFU_RS01400 and TFU_RS01390 and TFU_RS01405 | -
D-methionine transport via ABC system | H2O [cytosol] + ATP [cytosol] + D-Methionine [extracellular space] → ADP [cytosol] + Phosphate [cytosol] + H+ [cytosol] + D-Methionine [cytosol] | several | 7.4.2.j | TFU_RS04650 and TFU_RS04645 | -
putrescine transport via ABC system | H2O [cytosol] + ATP [cytosol] + Putrescine [extracellular space] → ADP [cytosol] + Phosphate [cytosol] + H+ [cytosol] + Putrescine [cytosol] | several | 3.6.3.31 | TFU_RS01400 and TFU_RS01390 and TFU_RS01405 | -
ATP phosphohydrolase (disaccharide-importing) | H2O [cytosol] + ATP [cytosol] + Amylotriose [extracellular space] → ADP [cytosol] + Phosphate [cytosol] + H+ [cytosol] + Amylotriose [cytosol] | several | 3.6.3.18 | TFU_RS04130 and TFU_RS04140 and TFU_RS04135 | -
Maltose-ABC transport | H2O [cytosol] + ATP [cytosol] + Maltose [extracellular space] → ADP [cytosol] + Phosphate [cytosol] + H+ [cytosol] + Maltose [cytosol] | several | 3.6.3.18, 3.6.3.19, 3.A.1.1.- | TFU_RS04130 and TFU_RS04140 and TFU_RS04135 | -
Isethionate transport via ABC system | H2O [cytosol] + ATP [cytosol] + Isethionate [extracellular space] → ADP [cytosol] + Phosphate [cytosol] + H+ [cytosol] + Isethionate [cytosol] | several | - | TFU_RS07440 | -
butanesulfonate transport via ABC system | H2O [cytosol] + ATP [cytosol] + butanesulfonate [extracellular space] → ADP [cytosol] + Phosphate [cytosol] + H+ [cytosol] + butanesulfonate [cytosol] | several | - | TFU_RS07440 | -
Glycine betaine transport via ABC system | H2O [cytosol] + ATP [cytosol] + BET [extracellular space] → ADP [cytosol] + Phosphate [cytosol] + H+ [cytosol] + BET [cytosol] | several | 3.A.1.12.- | TFU_RS14595 | -
nonpolar-amino-acid-transporting ATPase | H2O [cytosol] + ATP [cytosol] + L-Proline [extracellular space] → ADP [cytosol] + Phosphate [cytosol] + H+ [cytosol] + L-Proline [cytosol] | several | 3.6.3.22 | TFU_RS14595 | -
sulfoacetate transport via ABC system | H2O [cytosol] + ATP [cytosol] + Sulfoacetate [extracellular space] → ADP [cytosol] + Phosphate [cytosol] + H+ [cytosol] + Sulfoacetate [cytosol] | several | - | TFU_RS07440 | -
maltohexaose transport via ABC system | H2O [cytosol] + ATP [cytosol] + Maltohexaose [extracellular space] → ADP [cytosol] + Phosphate [cytosol] + H+ [cytosol] + Maltohexaose [cytosol] | several | - | TFU_RS04135 or TFU_RS04130 or TFU_RS04140 | -
nonpolar-amino-acid-transporting ATPase | H2O [cytosol] + ATP [cytosol] + L-Isoleucine [extracellular space] → ADP [cytosol] + Phosphate [cytosol] + H+ [cytosol] + L-Isoleucine [cytosol] | several | 3.6.3.22 | TFU_RS05930 or TFU_RS05935 or TFU_RS05920 or (TFU_RS08785 and TFU_RS05925) or (TFU_RS05915 and TFU_RS00375) | -
methanesulfonate transport via ABC system | H2O [cytosol] + ATP [cytosol] + methanesulfonate [extracellular space] → ADP [cytosol] + Phosphate [cytosol] + H+ [cytosol] + methanesulfonate [cytosol] | several | - | TFU_RS07440 | -
nonpolar-amino-acid-transporting ATPase | H2O [cytosol] + ATP [cytosol] + L-Valine [extracellular space] → ADP [cytosol] + Phosphate [cytosol] + H+ [cytosol] + L-Valine [cytosol] | several | 3.6.3.22 | TFU_RS05930 or TFU_RS05935 or TFU_RS05920 or (TFU_RS08785 and TFU_RS05925) or (TFU_RS05915 and TFU_RS00375) | -
thiamine transport via ABC system | H2O [cytosol] + ATP [cytosol] + Thiamin [extracellular space] → ADP [cytosol] + Phosphate [cytosol] + H+ [cytosol] + Thiamin [cytosol] | several | 7.6.2.p | TFU_RS02940 and TFU_RS02935 | -

Subsystem: Transport, Inner Membrane